Phosphatidylethanolamine Biosynthesis PE(14:1(9Z)/22:0) (SMP0071331, PW072347)

Organism: Mus musculus
Category: Metabolite Pathway / Metabolic
Propagated by homology from PW015977

Steps
1. L-Serine + PC(14:1(9Z)/22:0) => Choline + PS(14:1(9Z)/22:0); catalysed by Phosphatidylserine synthase 1 (Ptdss1); EC 2.7.8.-
2. Transport: PS(14:1(9Z)/22:0) [Endoplasmic Reticulum Membrane] => PS(14:1(9Z)/22:0) [Mitochondrial Inner Membrane]
3. PS(14:1(9Z)/22:0) => Carbon dioxide + PE(14:1(9Z)/22:0); catalysed by Phosphatidylserine decarboxylase proenzyme, mitochondrial (Pisd)
4. Transport: PE(14:1(9Z)/22:0) [Endoplasmic Reticulum Membrane] => PE(14:1(9Z)/22:0) [Mitochondrial Inner Membrane]
5. Ethanolamine + Adenosine triphosphate => Adenosine diphosphate + Hydrogen Ion + O-Phosphoethanolamine; catalysed by Choline kinase alpha (Chka); EC 2.7.1.82
6. Cytidine triphosphate + O-Phosphoethanolamine => CDP-Ethanolamine + Pyrophosphate; catalysed by Ethanolamine-phosphate cytidylyltransferase (Pcyt2); EC 2.7.7.14
7. CDP-Ethanolamine + DG(14:1(9Z)/22:0/0:0) => Cytidine monophosphate + PE(14:1(9Z)/22:0); catalysed by Choline/ethanolaminephosphotransferase 1 (Cept1)

Linked pathways
Phosphatidylcholine Biosynthesis via PC(14:1(9Z)/22:0)

Proteins
Phosphatidylserine synthase 1 (Ptdss1, Q99LH2); Ethanolamine-phosphate cytidylyltransferase (Pcyt2, Q922E4); Choline kinase alpha (Chka, O54804); Choline/ethanolaminephosphotransferase 1 (Cept1, Q8BGS7); Phosphatidylserine decarboxylase proenzyme, mitochondrial (Pisd, Q8BSF4)

Metabolites
Adenosine diphosphate; Adenosine triphosphate; CDP-Ethanolamine; Carbon dioxide; Choline; Cytidine monophosphate; Cytidine triphosphate; DG(14:1(9Z)/22:0/0:0); Ethanolamine; Hydrogen Ion; L-Serine; O-Phosphoethanolamine; PC(14:1(9Z)/22:0); PE(14:1(9Z)/22:0); PS(14:1(9Z)/22:0); Pyrophosphate

Description
Phosphatidylethanolamines (PE) are a class of phospholipids that incorporate a phosphoric acid headgroup into a diacylglycerol backbone. They are the second most abundant phospholipid in eukaryotic cell membranes, and contrary to phosphatidylcholine, it is concentrated with phosphatidylserine in the cell membrane's inner leaflet. In the visualization, all enzymes that are dark green in colour are membrane-localized. The first pathway synthesizes phosphatidylethanolamine from ethanolamine via the Kennedy pathway. First, the cytosol-localized enzyme choline/ethanolamine kinase catalyzes the conversion of choline into phosphocholine. Second, choline-phosphate cytidylyltransferase, localized to the endoplasmic reticulum membrane, catalyzes the conversion of phosphocholine to CDP-choline. Last, choline/ethanolaminephosphotransferase catalyzes phosphatidylcholine biosynthesis from CDP-choline. It requires either magnesium or manganese ions as cofactors. Phosphatidylethanolamine is also synthesized from phosphatidylserine at the mitochondrial inner membrane by phosphatidylserine decarboxylase. Phosphatidylserine, itself, is synthesized using a base-exchange reaction with phosphatidylcholine. This reaction is catalyzed by phosphatidylserine synthase which is located in the endoplasmic reticulum membrane.

References
PMID 19468303, PMID 15489334, PMID 15161093, PMID 21183079, PMID 10432300, PMID 16141072, PMID 6862014